P1_B4 (Mvgnu/glyclact): Alternate Carbon and Nitrogen source, Amines and Polyamines Metabolism
Organism: an organism or community that the file does not name
9 reactions and 3 genes.
The model file names no subsystems; reactions are grouped by the subsystem or pathway that their identifiers have in BiGG, VMH, KEGG or MetaCyc, so a group may be only a fragment of its pathway.

- Choline sulfate + H2O → Choline + H+ + Sulfate in the cytosol. CHOLINE-SULFATASE-RXN (EC 3.1.6.6), no gene assigned.
- L-Carnitine + NAD+ → 3 dehydrocarnitine + H+ + NADH in the cytosol. Carnitine 3 dehydrogenase, no gene assigned.
- 3 dehydrocarnitine + Succinyl-CoA → 3 dehydrocarnitine coenzyme A + Succinate in the cytosol. 3 oxoacid CoA transferase  Succinyl CoA dehydrocarnitine, no gene assigned.
- CoA + 3 dehydrocarnitine coenzyme A ⇌ Acetyl-CoA + Glycine betaine coenzyme A in the cytosol. Glycine betaine CoA C acetyltransferase, encoded by PKLBCIOL_05179.
- Glycine betaine coenzyme A + H2O → CoA + Glycine betaine + H+ in the cytosol. Glycine betaine CoA thioesterase, no gene assigned.
- Glycine betaine + H2O + O2 → N,N-Dimethylglycine + Formaldehyde + Hydrogen peroxide in the cytosol. Glycine betaine demethylase, no gene assigned.
- N,N-Dimethylglycine + H2O + NAD+ ⇌ Formaldehyde + H+ + NADH + Sarcosine in the cytosol. Dimethylglycine dehydrogenase, no gene assigned.
- O2 + Sarcosine + 5,6,7,8-Tetrahydrofolate → Glycine + Hydrogen peroxide + 5,10-Methylenetetrahydrofolate in the cytosol. Sarcosine oxidase  tetrahydrofolate dependent, encoded by PKLBCIOL_04646.
- Putrescine + Pyruvate → 4-Aminobutanal + L-Alanine in the cytosol. Putrescine Transaminase  pyruvate, encoded by PKLBCIOL_01606.